Pyrimidine synthesis in Escherichia coli KTE224
Subsystem of AGORA2 Escherichia coli KTE224, a genome-scale metabolic model of Escherichia coli KTE224, version 2.01. It holds 23 reactions and 21 genes.

reaction | equation | compartment | EC | gene rule | PMID
Carbamoyl-Phosphate Synthase (Glutamine-Hydrolysing) | 2 ATP + L-glutamine + H2O + Bicarbonate => 2 ADP + Carbamoyl phosphate + L-glutamate + 2 H+ + phosphate | cytosol | 6.3.5.5 | 1181770.3.74_4.peg or 1181770.3.75_1.peg | -
aspartate carbamoyltransferase | L-aspartate + Carbamoyl phosphate => N-Carbamoyl-L-aspartate + H+ + phosphate | cytosol | 2.1.3.2 | 1181770.3.4800_5.peg | -
Dihydroorotase | (S)-dihydroorotate + H2O <=> N-Carbamoyl-L-aspartate + H+ | cytosol | 3.5.2.3 | 1181770.3.1221_6.peg | -
CTP Synthase (Glutamine) | ATP + L-glutamine + H2O + UTP => ADP + CTP + L-glutamate + 2 H+ + phosphate | cytosol | 6.3.4.2 | 1181770.3.2989_19.peg | -
dihydoorotic acid dehydrogenase (quinone8) | (S)-dihydroorotate + Ubiquinone-8 => Orotate + Ubiquinol-8 | cytosol | 1.3.5.2 | 1181770.3.1051_7.peg | -
Orotidine-5-phosphate pyrophosphate phosphoribosyltransferase | Orotate + 5-Phospho-alpha-D-ribose 1-diphosphate => Orotidine 5-phosphate + Diphosphate | cytosol | 2.4.2.10 | 1181770.3.4040_13.peg | -
Orotidine-5-Phosphate Decarboxylase | H+ + Orotidine 5-phosphate => CO2 + UMP | cytosol | 4.1.1.23 | 1181770.3.1488_14.peg | -
dihydroorotic acid (menaquinone-8) | (S)-dihydroorotate + Menaquinone 8 => Menaquinol 8 + Orotate | cytosol | 1.3.5.2 | 1181770.3.1051_7.peg | -
Uridine Kinase (ATP:Uridine) | ATP + Uridine => ADP + H+ + UMP | cytosol | 2.7.1.213, 2.7.1.48 | A17M_RS09460 or WP_001295424.1 or (A17M_RS05985 or WP_001350149.1) | -
cytidine kinase (dCTP:Cytidine) | Cytidine + dCTP => CMP + dCDP + H+ | cytosol | 2.7.1.48 | A17M_RS09460 or (WP_001350149.1 or A17M_RS05985) | -
cytidine kinase (dUTP:Cytidine) | Cytidine + dUTP => CMP + dUDP + H+ | cytosol | 2.7.1.48 | A17M_RS09460 or (A17M_RS05985 or WP_001350149.1) | -
cytidine kinase (dATP:Cytidine) | Cytidine + dATP => CMP + dADP + H+ | cytosol | 2.7.1.48 | A17M_RS09460 or (A17M_RS05985 or WP_001350149.1) | -
cytidine kinase (dGTP:Cytidine) | Cytidine + dGTP => CMP + dGDP + H+ | cytosol | 2.7.1.48 | A17M_RS09460 or (WP_001350149.1 or A17M_RS05985) | -
cytidine kinase (dTTP:Cytidine) | Cytidine + dTTP => CMP + dTDP + H+ | cytosol | 2.7.1.48 | A17M_RS09460 or (A17M_RS05985 or WP_001350149.1) | -
uridine kinase (GTP:Uridine) | GTP + Uridine => GDP + H+ + UMP | cytosol | 2.7.1.48 | A17M_RS09460 or WP_001295424.1 or (A17M_RS05985 or WP_001350149.1) | -
uridine kinase (ITP:Uridine) | ITP(3-) + Uridine => H+ + IDP(3-) + UMP | cytosol | 2.7.1.48 | A17M_RS09460 or WP_001295424.1 or (A17M_RS05985 or WP_001350149.1) | -
uridine kinase (UTP:Uridine) | Uridine + UTP => H+ + UDP + UMP | cytosol | 2.7.1.48 | A17M_RS09460 or (WP_001350149.1 or A17M_RS05985) | -
uridine kinase (dCTP:Uridine) | dCTP + Uridine => dCDP + H+ + UMP | cytosol | 2.7.1.48 | A17M_RS09460 or (WP_001350149.1 or A17M_RS05985) | -
uridine kinase (dUTP:Uridine) | dUTP + Uridine => dUDP + H+ + UMP | cytosol | 2.7.1.48 | A17M_RS09460 or (WP_001350149.1 or A17M_RS05985) | -
uridine kinase (dATP:Uridine) | dATP + Uridine => dADP + H+ + UMP | cytosol | 2.7.1.48 | A17M_RS09460 or (A17M_RS05985 or WP_001350149.1) | -
uridine kinase (dGTP:Uridine) | dGTP + Uridine => dGDP + H+ + UMP | cytosol | 2.7.1.48 | A17M_RS09460 or (WP_001350149.1 or A17M_RS05985) | -
uridine kinase (dTTP:Uridine) | dTTP + Uridine => dTDP + H+ + UMP | cytosol | 2.7.1.48 | A17M_RS09460 or (A17M_RS05985 or WP_001350149.1) | -
yUMP synthetase | alpha-D-Ribose 5-phosphate + uracil <=> H2O + Pseudouridine 5-phosphate | cytosol | 4.2.1.70 | (A17M_RS08255 and A17M_RS03550) or (A17M_RS13285 and A17M_RS14145 and (A17M_RS06830 or WP_000079112.1) and A17M_RS23620 and A17M_RS14390 and A17M_RS08915) | -

Genes: 1181770.3.4800_5.peg, 1181770.3.74_4.peg, 1181770.3.75_1.peg, 1181770.3.2989_19.peg, 1181770.3.1051_7.peg, 1181770.3.1221_6.peg, 1181770.3.1488_14.peg, 1181770.3.4040_13.peg, A17M_RS09460, WP_001295424.1, A17M_RS05985, WP_001350149.1, A17M_RS08255, A17M_RS03550, A17M_RS13285, A17M_RS14145, A17M_RS06830, WP_000079112.1, A17M_RS23620, A17M_RS14390, A17M_RS08915